One subsystem of blankName (saracardoso/Metabolic_Models), a genome-scale metabolic model of Homo sapiens: 4034 reactions and 586 genes (part 17 of 21).

3196. Transport of phenylacetylglycine
   phenylacetylglycine [cytosol] -> phenylacetylglycine [extracellular]
   Evidence: PMID 19072164 Closed in the default model.

3197. Transport of Hexanoate (N-C6:0), Mitochondrial
   Hexanoate (N-C6:0) [mitochondria] -> Hexanoate (N-C6:0) [cytosol] Closed in the default model.

3198. Transport of Hexanoate (N-C6:0), Extracellular
   Hexanoate (N-C6:0) [cytosol] -> Hexanoate (N-C6:0) [extracellular] Closed in the default model.

3199. Transport of Hexanoate (N-C6:0), Peroxisome
   Hexanoate (N-C6:0) [peroxisome] -> Hexanoate (N-C6:0) [cytosol] Closed in the default model.

3200. Intracellular Transport of Pacald
   phenylacetaldehyde [cytosol] -> phenylacetaldehyde [mitochondria] Closed in the default model.

3201. Transport of Homocystine
   L-Homocystine [cytosol] <-> L-Homocystine [extracellular]

3202. 3-Methoxytyramine Secretion via Secretory Vesicle (ATP Driven)
   3 3-methoxytyramine [cytosol] + 2 ATP [cytosol] + 2 H2O [cytosol] -> 2 ADP [cytosol] + 2 H+ [cytosol] + 2 Pi [cytosol] + 3 3-methoxytyramine [extracellular]
   Evidence: PMID 21749716

3203. Homocysteine Transport, Extracellular
   homocysteine [extracellular] <-> homocysteine [cytosol]
   Evidence: PMID 21749716

3204. Proton Diffusion
   H+ [extracellular] -> H+ [cytosol]
   Evidence: PMID 21749716 Closed in the default model.

3205. Thiamine Monophosphate Transport (Passive - Red Blood Cell)
   thiamin-P [extracellular] -> thiamin-P [cytosol]
   Evidence: PMID 21749716 Closed in the default model.

3206. Core4 (Mucin O-Glycan) Export
   core 4 [Golgi apparatus] -> core 4 [extracellular]
   Evidence: PMID 25901891 Closed in the default model.

3207. Core5 (Mucin O-Glycan) Export
   core 5 [Golgi apparatus] -> core 5 [extracellular]
   Evidence: PMID 25901891 Closed in the default model.

3208. Core7 (Mucin O-Glycan) Export
   core 7 [Golgi apparatus] -> core 7 [extracellular]
   Evidence: PMID 25901891 Closed in the default model.

3209. Core8 (Mucin O-Glycan) Export
   core 8 [Golgi apparatus] -> core 8 [extracellular]
   Evidence: PMID 25901891 Closed in the default model.

3210. Dst_Antigen (Mucin O-Glycan) Export
   disialyl-T antigen [Golgi apparatus] -> disialyl-T antigen [extracellular]
   Evidence: PMID 25901891 Closed in the default model.

3211. De-Fuc Form of Pa6 (W/O Peptide Linkage) Transport, Lysosome to Extracellular
   de-Fuc form of PA6 (wo peptide linkage) [extracellular] -> de-Fuc form of PA6 (wo peptide linkage) [cytosol]
   Evidence: PMID 25901891 Closed in the default model.

3212. Stn_Antigen (Mucin O-Glycan) Export
   sialyl-Tn antigen [Golgi apparatus] -> sialyl-Tn antigen [extracellular]
   Evidence: PMID 25901891

3213. Transport of F1Alpha, Lysosomal, EC 6.2.1.2
   F1alpha [extracellular] <-> F1alpha [lysosome]

3214. Transport of F1Alpha, Golgi Apparatus
   F1alpha [extracellular] -> F1alpha [Golgi apparatus] Closed in the default model.

3215. MAR08259
   F1alpha [Golgi apparatus] -> F1alpha [lysosome] Closed in the default model.

3216. Transport of gncore  1, Golgi Apparatus
   glcnac-alpha-1,4-core 1 [Golgi apparatus] -> glcnac-alpha-1,4-core 1 [cytosol] Closed in the default model.

3217. Extracellular Transport of gncore  1
   glcnac-alpha-1,4-core 1 [cytosol] -> glcnac-alpha-1,4-core 1 [extracellular] Closed in the default model.

3218. Transport of 3-(4-Hydroxyphenyl)Lactate, Mitochondrial
   4-hydroxyphenyllactate [cytosol] + H+ [cytosol] <-> H+ [mitochondria] + 4-hydroxyphenyllactate [mitochondria]

3219. Transport of 3-Hydroxy-Isobutyrate, Mitochondrial
   3-hydroxyisobutyrate [mitochondria] -> 3-hydroxyisobutyrate [cytosol]

3220. Transport of 3-Hydroxy-2-Methylpropanoate, Diffusion, EC 3.1.1.4
   3-hydroxyisobutyrate [cytosol] <-> 3-hydroxyisobutyrate [extracellular]

3221. Transport of 3-Hydroxypropionate, Mitochondrial
   hydracrylate [cytosol] <-> hydracrylate [mitochondria]

3222. Transport of N-Acetyl-L-Glutamate, Mitochondrial, EC 6.2.1.2
   N-acetyl-L-glutamate [cytosol] -> N-acetyl-L-glutamate [mitochondria] Closed in the default model.

3223. Transport of L-Homoserine, Mitochondrial
   homoserine [mitochondria] -> homoserine [cytosol] Closed in the default model.

3224. Transport of Phosphatidyl Glycerol Phosphate, Mitochondrial, EC 6.2.1.2
   PGP-CL pool [mitochondria] -> PGP-CL pool [cytosol] Closed in the default model.

3225. Transport of O-Methylhippurate, Extracellular
   O-methylhippurate [cytosol] -> O-methylhippurate [extracellular]
   Evidence: PMID 4436409 Closed in the default model.

3226. Transport of Prostaglandin E2, Mitochondrial
   prostaglandin E2 [mitochondria] -> prostaglandin E2 [cytosol] Closed in the default model.

3227. Transport of 5Alpha-Cholest-7-En-3Beta-Ol, Endoplasmatic Reticulum
   lathosterol [cytosol] -> lathosterol [endoplasmic reticulum] Closed in the default model.

3228. Transport of Phosphatidylglycerol, Endoplasmatic Reticulum
   PG-CL pool [mitochondria] -> PG-CL pool [cytosol] Closed in the default model.

3229. Phosphatidylglycerol Transport, EC 3.1.3.18
   PG-CL pool [extracellular] <-> PG-CL pool [cytosol]
   Evidence: PMID 2164460, 6290284

3230. Phosphatidylglycerol Transport by ABCa3
   ATP [cytosol] + H2O [cytosol] + PG-CL pool [cytosol] -> ADP [cytosol] + H+ [cytosol] + Pi [cytosol] + PG-CL pool [extracellular]
   Genes: ABCA3

3231. Transport of Phosphorylase-Limit Dextrin
   glycogenin G4G4 [cytosol] -> glycogenin G4G4 [extracellular] Closed in the default model.

3232. Transport of 3Alpha, 7Alpha-Dihydroxy-5Beta-Cholestanate, Active Transport
   3alpha,7alpha-dihydroxy-5beta-cholestanate [cytosol] + ATP [cytosol] + H2O [cytosol] -> ADP [cytosol] + H+ [cytosol] + Pi [cytosol] + 3alpha,7alpha-dihydroxy-5beta-cholestanate [extracellular]
   Genes: ABCB11 or ABCC3 or ABCC11
   Evidence: PMID 19498215 Closed in the default model.

3233. Transport of 3Alpha, 7Alpha-Dihydroxy-5Beta-Cholestanate, Sodium Symport
   3alpha,7alpha-dihydroxy-5beta-cholestanate [cytosol] + Na+ [cytosol] <-> Na+ [extracellular] + 3alpha,7alpha-dihydroxy-5beta-cholestanate [extracellular]
   Genes: SLC10A1
   Evidence: PMID 19498215

3234. Transport of 3Alpha, 7Alpha, 12Alpha-Trihydroxy-5Beta-Cholestanoate, Active Transport
   3alpha,7alpha,12alpha-trihydroxy-5beta-cholestanate [cytosol] + ATP [cytosol] + H2O [cytosol] -> ADP [cytosol] + H+ [cytosol] + Pi [cytosol] + 3alpha,7alpha,12alpha-trihydroxy-5beta-cholestanate [extracellular]
   Genes: ABCB11 or ABCC3 or ABCC11
   Evidence: PMID 19498215 Closed in the default model.

3235. Transport of 3Alpha, 7Alpha, 12Alpha-Trihydroxy-5Beta-Cholestanoate, Sodium Symport
   3alpha,7alpha,12alpha-trihydroxy-5beta-cholestanate [cytosol] + Na+ [cytosol] <-> Na+ [extracellular] + 3alpha,7alpha,12alpha-trihydroxy-5beta-cholestanate [extracellular]
   Genes: SLC10A1
   Evidence: PMID 19498215

3236. Transport of 5Beta-Cholestane-3Alpha, 7Alpha, 26-Triol, Active Transport
   5beta-cholestane-3alpha,7alpha,26-triol [cytosol] + ATP [cytosol] + H2O [cytosol] -> ADP [cytosol] + H+ [cytosol] + Pi [cytosol] + 5beta-cholestane-3alpha,7alpha,26-triol [extracellular]
   Genes: ABCB11 or ABCC3 or ABCC11
   Evidence: PMID 19498215 Closed in the default model.

3237. Transport of 5Beta-Cholestane-3Alpha, 7Alpha, 26-Triol, Sodium Symport
   5beta-cholestane-3alpha,7alpha,26-triol [cytosol] + Na+ [cytosol] -> Na+ [extracellular] + 5beta-cholestane-3alpha,7alpha,26-triol [extracellular]
   Genes: SLC10A1
   Evidence: PMID 19498215 Closed in the default model.

3238. Transport of 7-Ketolithocholate, Active Transport
   ATP [cytosol] + H2O [cytosol] + 7-Ketolithocholate [cytosol] -> ADP [cytosol] + H+ [cytosol] + Pi [cytosol] + 7-Ketolithocholate [extracellular]
   Genes: ABCB11 or ABCC3 or ABCC11
   Evidence: PMID 19498215 Closed in the default model.

3239. Transport of 7-Ketolithocholate, Sodium Symport
   Na+ [cytosol] + 7-Ketolithocholate [cytosol] <-> Na+ [extracellular] + 7-Ketolithocholate [extracellular]
   Genes: SLC10A1
   Evidence: PMID 19498215

3240. Transport of Glycylleucine by the Apical Pept1 Amino Acid Transporters
   H+ [extracellular] + Glycylleucine [extracellular] -> H+ [cytosol] + Glycylleucine [cytosol]
   Genes: SLC15A1
   Evidence: PMID 7858848, 14965252, 14977407, 10330047

3241. Transport of Phenylpyruvate via Proton Symport
   H+ [extracellular] + phenylpyruvate [extracellular] <-> H+ [cytosol] + phenylpyruvate [cytosol]
   Genes: SLC16A7 or SLC16A3 or SLC16A1
   Evidence: PMID 4418160

3242. Transport of Phenylpyruvate via Proton Symport, Mitochondrial
   H+ [mitochondria] + phenylpyruvate [mitochondria] <-> H+ [cytosol] + phenylpyruvate [cytosol]
   Genes: MPC1 and MPC2
   Evidence: PMID 22883228, 25748677

3243. Transport 3-Methoxy-4-Hydroxymandelate, Extracellular
   vanillylmandelate [cytosol] -> vanillylmandelate [extracellular]
   Evidence: PMID 15317907

3244. Transport of Glyoxylate, Extracellular
   glyoxalate [cytosol] -> glyoxalate [extracellular]
   Evidence: PMID 17055076, 23966945

3245. 2-Methylbutyrylglycine Transport, Mitochondrial
   2-methylbutyrylglycine [mitochondria] -> 2-methylbutyrylglycine [cytosol]

3246. 3-Methyl-Crotonyl-Glycine Transport, Mitochondrial
   3-methylcrotonoylglycine [mitochondria] -> 3-methylcrotonoylglycine [cytosol] Closed in the default model.

3247. Isovalerylglycine Transport, Mitochondrial
   isovalerylglycine [mitochondria] -> isovalerylglycine [cytosol]

3248. Transport of N-Acetyl-Tyrosine into Cytosol
   N-Acetyl-Tyrosine [mitochondria] -> N-Acetyl-Tyrosine [cytosol]
   Evidence: PMID 7705801, 2507878, 11005799 Closed in the default model.

3249. Secretion of N-Acetyl-Tyrosine
   N-Acetyl-Tyrosine [cytosol] -> N-Acetyl-Tyrosine [extracellular]
   Evidence: PMID 7705801, 2507878, 11005799 Closed in the default model.

3250. Transport of Succinylacetone
   Succinylacetone [cytosol] -> Succinylacetone [extracellular]

3251. Transport of Acetyl-Vanilalanine
   N-Acetylvanilalanine [mitochondria] -> N-Acetylvanilalanine [cytosol] Closed in the default model.

3252. Secretion of Acetyl-Vanilalanine
   N-Acetylvanilalanine [cytosol] -> N-Acetylvanilalanine [extracellular] Closed in the default model.

3253. Secretion of Vanil-Lactate
   Vanil-Lactate [cytosol] -> Vanil-Lactate [extracellular] Closed in the default model.

3254. Transport of 2-Hydroxy-3-Methyl-Valerate
   2-Hydroxy-3-Methyl-Valerate [cytosol] -> 2-Hydroxy-3-Methyl-Valerate [extracellular] Closed in the default model.

3255. Transport of 2-Hydroxy-Isovalerate
   2-Hydroxy-Isovalerate [cytosol] <-> 2-Hydroxy-Isovalerate [extracellular]

3256. Transport of 2-Methyl-3-Hydroxy-Butyrate, Mitochondrial
   2-Methyl-3-Hydroxy-Butyrate [mitochondria] -> 2-Methyl-3-Hydroxy-Butyrate [cytosol] Closed in the default model.

3257. Transport of 2-Methyl-3-Hydroxy-Butyrate, Extracellular
   2-Methyl-3-Hydroxy-Butyrate [cytosol] -> 2-Methyl-3-Hydroxy-Butyrate [extracellular] Closed in the default model.

3258. Transport of 2-Methyl-3-Oxo-Valerate, Mitochondrial
   2-Methyl-3-Oxo-Valerate [mitochondria] -> 2-Methyl-3-Oxo-Valerate [cytosol]

3259. Transport of 2-Methyl-3-Hydroxy-Valerate
   2-Methyl-3-Hydroxy-Valerate [cytosol] -> 2-Methyl-3-Hydroxy-Valerate [extracellular]

3260. Transport of 3-Hydroxy-3-Methyl-Glutarate
   3-Hydroxy-3-Methyl-Glutarate [cytosol] -> 3-Hydroxy-3-Methyl-Glutarate [extracellular]

3261. Transport of 3-Methyl-Glutaconate, Mitochondrial
   3-Methyl-Glutaconate [mitochondria] -> 3-Methyl-Glutaconate [cytosol] Closed in the default model.

3262. Transport of 3-Methyl-Glutaconate, Extracellular
   3-Methyl-Glutaconate [cytosol] -> 3-Methyl-Glutaconate [extracellular] Closed in the default model.

3263. Transport of 3-Methyl-Glutarate
   3-Methyl-Glutarate [cytosol] -> 3-Methyl-Glutarate [extracellular] Closed in the default model.

3264. Transport of Propionyl-Glycine, Mitochondrial
   Propionyl-Glycine [mitochondria] -> Propionyl-Glycine [cytosol] Closed in the default model.

3265. Transport of Propionyl-Glycine, Extracellular
   Propionyl-Glycine [cytosol] -> Propionyl-Glycine [extracellular] Closed in the default model.

3266. Transport of Mevalonate-Lactone
   Mevalonate-Lactone [cytosol] -> Mevalonate-Lactone [extracellular]
   Evidence: PMID 11522061 Closed in the default model.

3267. Transport of Tiglylglycine, Mitochondrial
   Tiglyl Glycine [mitochondria] -> Tiglyl Glycine [cytosol] Closed in the default model.

3268. Transport of Tiglylglycine, Extracellular
   Tiglyl Glycine [cytosol] -> Tiglyl Glycine [extracellular] Closed in the default model.

3269. Transport of 3-Hydroxy-Glutarate, Mitochondrial
   3-Hydroxy-Glutarate [mitochondria] -> 3-Hydroxy-Glutarate [cytosol]
   Evidence: PMID 16573641, 18348873, 16111821

3270. Transport of 3-Hydroxy-Glutarate, Extracellular
   3-Hydroxy-Glutarate [cytosol] -> 3-Hydroxy-Glutarate [extracellular]
   Evidence: PMID 16573641, 18348873, 16111821

3271. Transport of Glutaconate, Mitochondrial
   Glutaconate [mitochondria] -> Glutaconate [cytosol]
   Evidence: PMID 15922108 Closed in the default model.

3272. Transport of Glutaconate, Extracellular
   Glutaconate [cytosol] -> Glutaconate [extracellular]
   Evidence: PMID 15922108 Closed in the default model.

3273. Transport of 3-Hydroxy-Isovalerate, Mitochondrial
   3-Hydroxyisovaleric Acid [mitochondria] -> 3-Hydroxyisovaleric Acid [cytosol]
   Evidence: PMID 4684367, 7116632 Closed in the default model.

3274. Transport of 3-Hydroxy-Isovalerate, Extracellular
   3-Hydroxyisovaleric Acid [cytosol] -> 3-Hydroxyisovaleric Acid [extracellular]
   Evidence: PMID 4684367, 7116632 Closed in the default model.

3275. Transport of 3-Hydroxy-Adipate, Peroxisomal
   3-Hydroxy-Adipate [peroxisome] -> 3-Hydroxy-Adipate [cytosol]
   Evidence: PMID 2739576 Closed in the default model.

3276. Transport of 3-Hydroxy-Adipate, Extracellular
   3-Hydroxy-Adipate [cytosol] -> 3-Hydroxy-Adipate [extracellular]
   Evidence: PMID 2739576 Closed in the default model.

3277. Transportof 3-Hydroxy-Sebacic Acid, Peroxisomal
   3-Hydroxy-Sebacic Acid [peroxisome] -> 3-Hydroxy-Sebacic Acid [cytosol]
   Evidence: PMID 8295400, 14708889, 1444166 Closed in the default model.

3278. Transport of 3-Hydroxy-Sebacic Acid, Extracellular, EC 2.3.1.1
   3-Hydroxy-Sebacic Acid [cytosol] -> 3-Hydroxy-Sebacic Acid [extracellular]
   Evidence: PMID 8295400, 14708889, 1444166 Closed in the default model.

3279. Transport of 3-Hydoxy-Suberic Acid, Peroxisomal
   3-Hydoxy-Suberic Acid [peroxisome] -> 3-Hydoxy-Suberic Acid [cytosol]
   Evidence: PMID 2001377 Closed in the default model.

3280. Transport of 3-Hydoxy-Suberic Acid, Extracellular
   3-Hydoxy-Suberic Acid [cytosol] -> 3-Hydoxy-Suberic Acid [extracellular]
   Evidence: PMID 2001377 Closed in the default model.

3281. Transport of 5-Hydroxy-Hexanoate, Extracellular, EC 2.6.1.2
   5-Hydroxyhexanoic Acid [cytosol] -> 5-Hydroxyhexanoic Acid [extracellular]
   Evidence: PMID 8371066 Closed in the default model.

3282. Transport of 7-Hydroxy-Octanoate, Extracellular
   7-Hydroxy-Octanoate [cytosol] -> 7-Hydroxy-Octanoate [extracellular]
   Evidence: PMID 8799296, 2094705 Closed in the default model.

3283. Transport of Ethylmalonic Acid
   Ethylmalonic Acid [cytosol] -> Ethylmalonic Acid [extracellular]
   Evidence: PMID 500826, 8283379, 22133302, 8725270 Closed in the default model.

3284. Transport of Hexanoyl-Glycine
   Hexanoyl-Glycine [cytosol] -> Hexanoyl-Glycine [extracellular]
   Evidence: PMID 500826, 8283379, 22133302, 8725270 Closed in the default model.

3285. Transport of Methyl-Succinate
   Methyl-Succinate [cytosol] -> Methyl-Succinate [extracellular]
   Evidence: PMID 8799296, 2094705 Closed in the default model.

3286. Transport of Suberyl-Glycine
   Suberyl-Glycine [cytosol] -> Suberyl-Glycine [extracellular]
   Evidence: PMID 2775902, 947635 Closed in the default model.

3287. Transport of 4-Hydroxy-Butyrate, Mitochondrial
   4-Hydroxy-Butyrate [mitochondria] -> 4-Hydroxy-Butyrate [cytosol]
   Evidence: PMID 9553943, 3126356

3288. Transport of 4-Hydroxy-Butyrate, Extracellular
   4-Hydroxy-Butyrate [cytosol] -> 4-Hydroxy-Butyrate [extracellular]
   Evidence: PMID 9553943, 3126356

3289. 1-Alkyl 2-Acylglycerol 3-Phosphocholine Transport, EC 3.6.3.44, 3.6.3.1
   1-alkyl-2-lysoglycerol-3-phosphocholine [cytosol] + ATP [cytosol] + H2O [cytosol] -> 1-alkyl-2-lysoglycerol-3-phosphocholine [extracellular] + ADP [cytosol] + H+ [cytosol] + Pi [cytosol]
   Genes: ABCB4 or ATP8B1 or ATP8B2 or ABCA1 or ATP10A
   Evidence: PMID 9070263, 11355874, 25947375 Closed in the default model.

3290. Transport of 1-Alkyl 2-Acteylglycerol 3-Phosphocholine, EC 3.6.3.44, 3.6.3.1
   2-acetyl-1-alkyl-sn-glycero-3-phosphocholine [cytosol] + ATP [cytosol] + H2O [cytosol] -> 2-acetyl-1-alkyl-sn-glycero-3-phosphocholine [extracellular] + ADP [cytosol] + H+ [cytosol] + Pi [cytosol]
   Genes: ABCB4 or ATP8B1 or ATP8B2 or ABCA1 or ATP10A
   Evidence: PMID 9070263, 11355874, 25947375 Closed in the default model.

3291. Transport of Sphingomyeline
   SM pool [cytosol] -> SM pool [extracellular] Closed in the default model.

3292. Extracellular Transport of Digalactosylceramidesulfate, Active Transport, EC 3.6.3.44
   ATP [cytosol] + digalactosylceramidesulfate [cytosol] + H2O [cytosol] -> ADP [cytosol] + digalactosylceramidesulfate [extracellular] + H+ [cytosol] + Pi [cytosol]
   Genes: ABCB1 or ABCC1 Closed in the default model.

3293. Extracellular Transport of Sphingomyeline, Active Transport, EC 3.6.3.44
   ATP [cytosol] + H2O [cytosol] + SM pool [cytosol] -> ADP [cytosol] + H+ [cytosol] + Pi [cytosol] + SM pool [extracellular]
   Genes: ABCB1 or ABCC1 Closed in the default model.

3294. Transport of 2-Hydroxy-Glutarate, Extracellular
   2-Hydroxy-Glutarate [cytosol] -> 2-Hydroxy-Glutarate [extracellular]
   Evidence: PMID 16573641 Closed in the default model.

3295. Transport of Glutarate, Extracellular
   Glutarate [cytosol] -> Glutarate [extracellular] Closed in the default model.

3296. Transport of 7Z, 10Z-Hexadecadienoic Acid into Cytosol
   7Z,10Z-Hexadecadienoic Acid [mitochondria] + H+ [inner mitochondria] -> H+ [mitochondria] + 7Z,10Z-Hexadecadienoic Acid [cytosol]
   Genes: UCP1
   Evidence: PMID 20388489, 18628202, 11446442, 10428973 Closed in the default model.

3297. Transport of 7Z, 10Z-Hexadecadienoic Acid into Extracellular Space
   ATP [cytosol] + H2O [cytosol] + 7Z,10Z-Hexadecadienoic Acid [cytosol] -> ADP [cytosol] + H+ [cytosol] + Pi [cytosol] + 7Z,10Z-Hexadecadienoic Acid [extracellular]
   Evidence: PMID 24653705, 9831619, 5555776, 23104810 Closed in the default model.

3298. Transport of 7, 10, 13-Hexadecatrienoic Acid into Cytosol
   (Z,Z,Z)-7,10,13-Hexadecatrienoic Acid [mitochondria] + H+ [inner mitochondria] -> H+ [mitochondria] + (Z,Z,Z)-7,10,13-Hexadecatrienoic Acid [cytosol]
   Genes: UCP1
   Evidence: PMID 20388489, 18628202, 11446442, 10428973 Closed in the default model.

3299. Transport of 7, 10, 13-Hexadecatrienoic Acid into Extracellular Space
   ATP [cytosol] + H2O [cytosol] + (Z,Z,Z)-7,10,13-Hexadecatrienoic Acid [cytosol] -> ADP [cytosol] + H+ [cytosol] + Pi [cytosol] + (Z,Z,Z)-7,10,13-Hexadecatrienoic Acid [extracellular]
   Evidence: PMID 24653705, 9831619, 5555776, 23104810 Closed in the default model.

3300. Transport of Trans-Delta-2-Heptadecanoic Acid, Mitochondrial
   Trans-Delta-2-Heptadecanoic Acid [mitochondria] + H+ [inner mitochondria] -> H+ [mitochondria] + Trans-Delta-2-Heptadecanoic Acid [cytosol]
   Genes: UCP1
   Evidence: PMID 20388489, 18628202, 11446442, 10428973 Closed in the default model.

3301. Transport of Trans-Delta-2-Heptadecanoic Acid, Extracellular
   ATP [cytosol] + H2O [cytosol] + Trans-Delta-2-Heptadecanoic Acid [cytosol] -> ADP [cytosol] + H+ [cytosol] + Pi [cytosol] + Trans-Delta-2-Heptadecanoic Acid [extracellular]
   Evidence: PMID 24653705, 9831619, 5555776, 23104810 Closed in the default model.

3302. Transport of Trans, Cis, Cis-2, 11, 14-Eicosatrienoic Acid
   ATP [cytosol] + H2O [cytosol] + Trans,Cis,Cis-2,11,14-Eicosatrienoic Acid [cytosol] -> ADP [cytosol] + H+ [cytosol] + Pi [cytosol] + Trans,Cis,Cis-2,11,14-Eicosatrienoic Acid [extracellular] Closed in the default model.

3303. Transport of 5, 8, 11, 14, 17-Eicosapentenoic Acid, Mitochondrial
   5,8,11,14,17-Eicosapentenoic Acid [mitochondria] + H+ [inner mitochondria] -> H+ [mitochondria] + 5,8,11,14,17-Eicosapentenoic Acid [cytosol]
   Genes: UCP1
   Evidence: PMID 20388489, 18628202, 11446442, 10428973 Closed in the default model.

3304. Transport of 5, 8, 11, 14, 17-Eicosapentenoic Acid, Extracellular Space
   ATP [cytosol] + H2O [cytosol] + 5,8,11,14,17-Eicosapentenoic Acid [cytosol] -> ADP [cytosol] + H+ [cytosol] + Pi [cytosol] + 5,8,11,14,17-Eicosapentenoic Acid [extracellular]
   Evidence: PMID 24653705, 9831619, 5555776, 23104810 Closed in the default model.

3305. Transport of Androst-4-Ene-3, 17-Dione, Extracellular
   4-androstene-3,17-dione [cytosol] + ATP [cytosol] + H2O [cytosol] -> ADP [cytosol] + H+ [cytosol] + Pi [cytosol] + 4-androstene-3,17-dione [extracellular]
   Genes: ABCB1
   Evidence: PMID 15290871

3306. Transport of 5Alpha-Androstane-3Alpha, 17Beta-Diol, Extracellular
   5alpha-androstane-3alpha,17beta-diol [cytosol] + ATP [cytosol] + H2O [cytosol] -> ADP [cytosol] + H+ [cytosol] + Pi [cytosol] + 5alpha-androstane-3alpha,17beta-diol [extracellular]
   Genes: ABCB1
   Evidence: PMID 15290871

3307. Transport of 2-Hydroxyestradiol-17Beta, Extracellular
   2-hydroxyestradiol-17beta [cytosol] + ATP [cytosol] + H2O [cytosol] -> ADP [cytosol] + H+ [cytosol] + Pi [cytosol] + 2-hydroxyestradiol-17beta [extracellular]
   Genes: ABCB1
   Evidence: PMID 15290871 Closed in the default model.

3308. Transport of 2-Methoxyestrone, Extracellular
   2-methoxyestrone [cytosol] + ATP [cytosol] + H2O [cytosol] -> ADP [cytosol] + H+ [cytosol] + Pi [cytosol] + 2-methoxyestrone [extracellular]
   Genes: ABCB1
   Evidence: PMID 15290871 Closed in the default model.

3309. Transport of 2-Methoxyestradiol-17Beta, Extracellular
   2-methoxyestradiol-17beta [cytosol] + ATP [cytosol] + H2O [cytosol] -> ADP [cytosol] + H+ [cytosol] + Pi [cytosol] + 2-methoxyestradiol-17beta [extracellular]
   Genes: ABCB1
   Evidence: PMID 15290871

3310. Transport of 21-Hydroxyallopregnanolone, Extracellular
   21-hydroxyallopregnanolone [cytosol] + ATP [cytosol] + H2O [cytosol] -> ADP [cytosol] + H+ [cytosol] + Pi [cytosol] + 21-hydroxyallopregnanolone [extracellular]
   Genes: ABCB1
   Evidence: PMID 15290871

3311. Transport of 11-Deoxycortisol, Extracellular
   11-deoxycortisol [cytosol] + ATP [cytosol] + H2O [cytosol] -> ADP [cytosol] + H+ [cytosol] + Pi [cytosol] + 11-deoxycortisol [extracellular]
   Genes: ABCB1
   Evidence: PMID 15290871

3312. Transport of 11-Deoxycorticosterone, Extracellular
   11-deoxycorticosterone [cytosol] + ATP [cytosol] + H2O [cytosol] -> ADP [cytosol] + H+ [cytosol] + Pi [cytosol] + 11-deoxycorticosterone [extracellular]
   Genes: ABCB1
   Evidence: PMID 15290871

3313. Transport of Pregnenolone, Extracellular
   ATP [cytosol] + H2O [cytosol] + pregnenolone [cytosol] -> ADP [cytosol] + H+ [cytosol] + Pi [cytosol] + pregnenolone [extracellular]
   Genes: ABCB1
   Evidence: PMID 15290871

3314. Transport of Allopregnanolone, Extracellular
   allopregnanolone [cytosol] + ATP [cytosol] + H2O [cytosol] -> ADP [cytosol] + H+ [cytosol] + Pi [cytosol] + allopregnanolone [extracellular]
   Genes: ABCB1
   Evidence: PMID 15290871

3315. Transport of 17Alpha-Hydroxyprogesterone, Extracellular
   17alpha-hydroxyprogesterone [cytosol] + ATP [cytosol] + H2O [cytosol] -> ADP [cytosol] + H+ [cytosol] + Pi [cytosol] + 17alpha-hydroxyprogesterone [extracellular]
   Genes: ABCB1
   Evidence: PMID 15290871

3316. Transport of 17Alpha-Hydroxypregnenolone, Extracellular
   17alpha-hydroxypregnenolone [cytosol] + ATP [cytosol] + H2O [cytosol] -> ADP [cytosol] + H+ [cytosol] + Pi [cytosol] + 17alpha-hydroxypregnenolone [extracellular]
   Genes: ABCB1
   Evidence: PMID 15290871

3317. Transport of 5Alpha-Pregnane-3, 20-Dione, Extracellular
   5alpha-pregnane-3,20-dione [cytosol] + ATP [cytosol] + H2O [cytosol] -> ADP [cytosol] + H+ [cytosol] + Pi [cytosol] + 5alpha-pregnane-3,20-dione [extracellular]
   Genes: ABCB1
   Evidence: PMID 15290871

3318. Transport of Pregnenolone Sulfate, Extracellular
   ATP [cytosol] + H2O [cytosol] + pregnenolone sulfate [cytosol] -> ADP [cytosol] + H+ [cytosol] + Pi [cytosol] + pregnenolone sulfate [extracellular]
   Genes: ABCB1
   Evidence: PMID 15290871

3319. Transport of 17Alpha-Hydroxypregnenolone Sulfate, Extracellular
   17alpha-hydroxypregnenolone sulfate [cytosol] + ATP [cytosol] + H2O [cytosol] -> ADP [cytosol] + H+ [cytosol] + Pi [cytosol] + 17alpha-hydroxypregnenolone sulfate [extracellular]
   Genes: ABCB1
   Evidence: PMID 15290871

3320. Transport (ATP-Dependent) into Extracellular Space, EC 3.6.3.44
   4-hydroxy-2-nonenal [cytosol] + ATP [cytosol] + H2O [cytosol] -> ADP [cytosol] + H+ [cytosol] + Pi [cytosol] + 4-hydroxy-2-nonenal [extracellular]
   Genes: ABCC1
   Evidence: PMID 17121932

3321. Transport by Glut-5 Transporter into Extracellular Space
   D-glucarate [extracellular] -> D-glucarate [cytosol]
   Genes: SLC2A5
   Evidence: PMID 23084044 Closed in the default model.

3322. 2-Hydroxyphenylacetate Proton Symport, Cytosol, EC 3.6.3.44
   2-hydroxyphenylacetate [cytosol] + H+ [cytosol] <-> H+ [extracellular] + 2-hydroxyphenylacetate [extracellular]
   Genes: SLC16A1
   Evidence: PMID 15686408

3323. N (8)-Acetylspermidinium Transport, Cytosol
   N8-acetylspermidine [cytosol] <-> N8-acetylspermidine [extracellular]
   Genes: SLC22A1
   Evidence: PMID 23851697

3324. Facilitated Diffusion Through Uniport Oct1 into Extracellular Space, EC 3.6.3.44
   N-methylhistamine [cytosol] -> N-methylhistamine [extracellular]
   Genes: SLC22A3
   Evidence: PMID 12883891, 16648665 Closed in the default model.

3325. Facilitated Diffusion Through Uniport Oct2 into Extracellular Space
   N-methylsalsolinol [cytosol] -> N-methylsalsolinol [extracellular]
   Genes: SLC22A2
   Evidence: PMID 17460754 Closed in the default model.

3326. Facilitated Diffusion Through Uniport Oct2 into Extracellular Space, EC 3.6.3.44
   salsolinol [cytosol] <-> salsolinol [extracellular]
   Genes: SLC22A2
   Evidence: PMID 17460754

3327. Transport by Monocarboxylate Transporter-2 into Extracellular Space
   H+ [extracellular] + 2-oxobutyrate [extracellular] <-> 2-oxobutyrate [cytosol] + H+ [cytosol]
   Genes: SLC16A7
   Evidence: PMID 9786900, 17502341

3328. MAR05348
   2-oxobutyrate [cytosol] + H+ [cytosol] -> 2-oxobutyrate [mitochondria] + H+ [mitochondria]
   Genes: SLC16A8 or SLC16A6 or SLC16A7 or SLC16A3 or SLC16A1 or SLC16A4 or SLC16A5
   Evidence: PMID 12107270, 12739169, 12829793, 17245649, 18375207, 8476015, 8557697, 9786900

3329. MAR05349
   2-oxobutyrate [mitochondria] + H+ [inner mitochondria] -> 2-oxobutyrate [cytosol] + H+ [mitochondria]
   Genes: SLC16A8 or SLC16A6 or SLC16A7 or SLC16A3 or SLC16A1 or SLC16A4 or SLC16A5
   Evidence: PMID 17603022, 6240978, 7876265 Closed in the default model.

3330. Transport by ABCg2 into Extracellular Space, EC 3.6.3.44
   ATP [cytosol] + H2O [cytosol] + protoporphyrin [cytosol] -> ADP [cytosol] + H+ [cytosol] + Pi [cytosol] + protoporphyrin [extracellular]
   Genes: ABCG2
   Evidence: PMID 20705604

3331. Tyraminium Proton Symport, Cytosol, EC 3.6.3.44
   H+ [cytosol] + tyramine [cytosol] <-> H+ [extracellular] + tyramine [extracellular]
   Genes: SLC29A4
   Evidence: PMID 16099839

3332. Tryptaminium Transport, Cytosol
   H+ [cytosol] + tryptamine [cytosol] -> H+ [extracellular] + tryptamine [extracellular]
   Genes: SLC29A4
   Evidence: PMID 16099839, 22396231 Closed in the default model.

3333. Transport by Pmat Transporter into Extracellular Space, EC 3.6.3.44
   H+ [cytosol] + N-methylsalsolinol [cytosol] -> H+ [extracellular] + N-methylsalsolinol [extracellular]
   Genes: SLC29A4
   Evidence: PMID 26376205 Closed in the default model.

3334. Transport in via Sodium Symport into Extracellular Space
   Na+ [extracellular] + selenomethionine [extracellular] -> Na+ [cytosol] + selenomethionine [cytosol]
   Genes: (CLTRN and SLC6A19) or (ACE2 and SLC6A19) or SLC38A1 or SLC38A2 or SLC22A5 or SLC6A14
   Evidence: PMID 2723818 Closed in the default model.

3335. Assumed Passive Diffusion into Extracellular Space
   selenomethionine [extracellular] <-> selenomethionine [cytosol]

3336. Transport (ATP-Dependent) into Extracellular Space
   5(S)-HEPE [cytosol] + ATP [cytosol] + H2O [cytosol] -> ADP [cytosol] + H+ [cytosol] + Pi [cytosol] + 5(S)-HEPE [extracellular]
   Genes: ABCC1 or ABCC4
   Evidence: PMID 18353444, 23945567

3337. Transport (ATP-Dependent) into Extracellular Space, EC 3.6.3.44
   5,15-DiHETE [cytosol] + ATP [cytosol] + H2O [cytosol] -> ADP [cytosol] + H+ [cytosol] + Pi [cytosol] + 5,15-DiHETE [extracellular]
   Genes: ABCC1 or ABCC4
   Evidence: PMID 18353444, 23945567

3338. Transport (ATP-Dependent) into Extracellular Space
   15-deoxy-prostaglandin J2 [cytosol] + ATP [cytosol] + H2O [cytosol] -> ADP [cytosol] + H+ [cytosol] + Pi [cytosol] + 15-deoxy-prostaglandin J2 [extracellular]
   Genes: ABCC1 or ABCC4
   Evidence: PMID 12835412, 18353444 Closed in the default model.

3339. Transport (ATP-Dependent) into Extracellular Space, EC 3.6.3.44
   11-dehydro-thromboxane B2 [cytosol] + ATP [cytosol] + H2O [cytosol] -> ADP [cytosol] + H+ [cytosol] + Pi [cytosol] + 11-dehydro-thromboxane B2 [extracellular]
   Genes: ABCC1 or ABCC4
   Evidence: PMID 12835412, 18353444

3340. Transport by Ent1/Ent2 into Extracellular Space
   quinonoid dihydrobiopterin [extracellular] <-> quinonoid dihydrobiopterin [cytosol]
   Genes: SLC29A1 or SLC29A2
   Evidence: PMID 20956085

3341. Export Mediated by ATP Binding Cassette (ABC) Transporters, EC 3.6.3.44
   ATP [cytosol] + H2O [cytosol] + sphingosine-1-phosphate [cytosol] -> ADP [cytosol] + H+ [cytosol] + Pi [cytosol] + sphingosine-1-phosphate [extracellular]
   Genes: ABCC1 or ABCA1

3342. Tyraminium Transport, Cytosol, EC 3.6.3.44
   tyramine [cytosol] -> tyramine [extracellular]
   Genes: SLC22A2 or SLC22A3 or SLC22A1
   Evidence: PMID 16722235 Closed in the default model.

3343. Facilitated Diffusion Through Uniport Octs Transporters into Extracellular Space
   1,3-diaminopropane [cytosol] <-> 1,3-diaminopropane [extracellular]
   Genes: SLC22A2 or SLC22A3 or SLC22A1
   Evidence: PMID 23458604, 21128598

3344. (3, 4-Dihydroxyphenyl)Acetate (Dopac) Transport, Cytosol
   3,4-dihydroxyphenylacetate [cytosol] <-> 3,4-dihydroxyphenylacetate [extracellular]
   Genes: SLC22A8 or SLC22A6
   Evidence: PMID 14737013

3345. 3, 4-Dihydroxymandelate Transport, Cytosol
   3,4-dihydroxymandelate [cytosol] <-> 3,4-dihydroxymandelate [extracellular]
   Genes: SLC22A8 or SLC22A6
   Evidence: PMID 14737013

3346. 5-Methoxytryptophol Transport, Cytosol
   5-methoxytryptophol [cytosol] <-> 5-methoxytryptophol [extracellular]
   Genes: SLC22A8 or SLC22A6
   Evidence: PMID 14737013

3347. Transport of Isobutyrylglycine into Cytosol
   isobutyrylglycine [mitochondria] -> isobutyrylglycine [cytosol]
   Evidence: PMID 20836999

3348. Transport of Isobutyrylglycine into Extracellular Space, EC 3.1.2.2
   isobutyrylglycine [cytosol] -> isobutyrylglycine [extracellular]
   Evidence: PMID 20836999

3349. Transport of N-Acetyl-L-Cysteine into Cytosol
   N-acetyl-L-cysteine [mitochondria] <-> N-acetyl-L-cysteine [cytosol]

3350. Transport of N-Acetyl-L-Cysteine into Extracellular Space
   N-acetyl-L-cysteine [cytosol] <-> N-acetyl-L-cysteine [extracellular]

3351. Transport of Trans-4-Coumarate, Mitochondrial
   4-coumarate [mitochondria] -> 4-coumarate [cytosol] Closed in the default model.

3352. Transport of 4-Hydroxybenzoate, Extracellular Space
   4-hydroxybenzoate [cytosol] -> 4-hydroxybenzoate [extracellular]

3353. Transport of Succinic Semialdehyde, Mitochondrial
   succinate semialdehyde [mitochondria] <-> succinate semialdehyde [cytosol]

3354. Transport of Succinic Semialdehyde, Extracellular Space, EC 3.1.2.2
   succinate semialdehyde [cytosol] <-> succinate semialdehyde [extracellular]

3355. Transport of 15(R)-HEPE, Endoplasmatic Reticulum, Active Transport
   15(R)-HEPE [endoplasmic reticulum] + ATP [endoplasmic reticulum] + H2O [endoplasmic reticulum] -> 15(R)-HEPE [cytosol] + ADP [endoplasmic reticulum] + H+ [endoplasmic reticulum] + Pi [endoplasmic reticulum]
   Evidence: PMID 24653705, 9831619, 5555776, 23104810 Closed in the default model.

3356. Transport of 15(R)-HEPE, Extracellular Space, Active Transport, EC 3.1.2.2
   15(R)-HEPE [cytosol] + ATP [cytosol] + H2O [cytosol] -> ADP [cytosol] + H+ [cytosol] + Pi [cytosol] + 15(R)-HEPE [extracellular]
   Evidence: PMID 24653705, 9831619, 5555776, 23104810

3357. Transport of Succinic Semialdehyde, Mitochondrial
   ecgonine-methyl ester [endoplasmic reticulum] <-> ecgonine-methyl ester [cytosol]

3358. Transport of Succinic Semialdehyde, Extracellular Space
   ecgonine-methyl ester [cytosol] <-> ecgonine-methyl ester [extracellular]

3359. Transport of 12 Hydroxy Arachidonic Acid, Endoplasmatic Reticulum, Active Transport
   12-hydroxy-arachidonate [endoplasmic reticulum] + ATP [endoplasmic reticulum] + H2O [endoplasmic reticulum] -> ADP [endoplasmic reticulum] + H+ [endoplasmic reticulum] + Pi [endoplasmic reticulum] + 12-hydroxy-arachidonate [cytosol]
   Evidence: PMID 9831619, 5555776, 23104810

3360. Transport of 12 Hydroxy Arachidonic Acid, Extracellular Space, Active Transport
   ATP [cytosol] + H2O [cytosol] + 12-hydroxy-arachidonate [cytosol] -> ADP [cytosol] + H+ [cytosol] + Pi [cytosol] + 12-hydroxy-arachidonate [extracellular]
   Evidence: PMID 9831619, 5555776, 23104810

3361. Transport of 18 Hydroxy Arachidonic Acid, Endoplasmatic Reticulum, Active Transport
   18-hydroxy-arachidonate [endoplasmic reticulum] + ATP [endoplasmic reticulum] + H2O [endoplasmic reticulum] -> ADP [endoplasmic reticulum] + H+ [endoplasmic reticulum] + Pi [endoplasmic reticulum] + 18-hydroxy-arachidonate [cytosol]
   Evidence: PMID 9831619, 5555776, 23104810

3362. Transport of 18 Hydroxy Arachidonic Acid, Extracellular Space, Active Transport
   ATP [cytosol] + H2O [cytosol] + 18-hydroxy-arachidonate [cytosol] -> ADP [cytosol] + H+ [cytosol] + Pi [cytosol] + 18-hydroxy-arachidonate [extracellular]
   Evidence: PMID 9831619, 5555776, 23104810

3363. Transport of Squalene, Endoplasmatic Reticulum, within Chylomicron
   squalene [endoplasmic reticulum] -> squalene [cytosol]
   Evidence: PMID 10998465 Closed in the default model.

3364. Transport of Squalene, Extracellular Space, within Chylomicron
   squalene [cytosol] -> squalene [extracellular]
   Evidence: PMID 10998465

3365. Transport of 5-Guanidino-2-Oxopentanoic Acid, Peroxisomal
   5-guanidino-2-oxopentanoate [peroxisome] <-> 5-guanidino-2-oxopentanoate [cytosol]

3366. Transport of 5-Guanidino-2-Oxopentanoic Acid, Extracellular
   5-guanidino-2-oxopentanoate [cytosol] <-> 5-guanidino-2-oxopentanoate [extracellular]

3367. Transport of 3Beta-Hydroxyandrost-5-En-17-One
   ATP [cytosol] + dehydroepiandrosterone [cytosol] + H2O [cytosol] -> ADP [cytosol] + H+ [cytosol] + Pi [cytosol] + dehydroepiandrosterone [extracellular]
   Evidence: PMID 15448171

3368. Transport of 16Alpha-Hydroxydehydroepiandrosterone, Endoplasmatic Reticulum
   16alpha-hydroxydehydroepiandrosterone [endoplasmic reticulum] + ATP [cytosol] + H2O [cytosol] -> ADP [cytosol] + H+ [cytosol] + Pi [cytosol] + 16alpha-hydroxydehydroepiandrosterone [cytosol]
   Evidence: PMID 15290871 Closed in the default model.

3369. Transport of 16Alpha-Hydroxydehydroepiandrosterone, Extracellular
   ATP [cytosol] + H2O [cytosol] + 16alpha-hydroxydehydroepiandrosterone [cytosol] -> ADP [cytosol] + H+ [cytosol] + Pi [cytosol] + 16alpha-hydroxydehydroepiandrosterone [extracellular]
   Genes: ABCB1
   Evidence: PMID 15290871 Closed in the default model.

3370. Transport of 5Alpha-Androstane-3, 17-Dione, Endoplasmatic Reticulum
   5alpha-androstane-3,17-dione [endoplasmic reticulum] + ATP [cytosol] + H2O [cytosol] -> 5alpha-androstane-3,17-dione [cytosol] + ADP [cytosol] + H+ [cytosol] + Pi [cytosol]
   Evidence: PMID 15290871 Closed in the default model.

3371. Transport of 5Alpha-Androstane-3, 17-Dione, Extracellular
   5alpha-androstane-3,17-dione [cytosol] + ATP [cytosol] + H2O [cytosol] -> ADP [cytosol] + H+ [cytosol] + Pi [cytosol] + 5alpha-androstane-3,17-dione [extracellular]
   Genes: ABCB1
   Evidence: PMID 15290871

3372. Transport of Estrone, Extracellular
   ATP [cytosol] + estrone [cytosol] + H2O [cytosol] -> ADP [cytosol] + H+ [cytosol] + Pi [cytosol] + estrone [extracellular]
   Evidence: PMID 15290871, 11105986

3373. Transport of 2-Hydroxyestrone, Extracellular
   2-hydroxyestrone [cytosol] + ATP [cytosol] + H2O [cytosol] -> ADP [cytosol] + H+ [cytosol] + Pi [cytosol] + 2-hydroxyestrone [extracellular]
   Evidence: PMID 15290871, 11105986

Subsystem: Transport reactions